One subsystem of Lactobacillus_SEED_model (itsamit/Type-2-diabetes), a genome-scale metabolic model of an organism or community that the file does not name: 14 reactions and 17 genes.
The model file names no subsystems; reactions are grouped by the subsystem or pathway that their identifiers have in BiGG, VMH, KEGG or MetaCyc, so a group may be only a fragment of its pathway.

- H2O + NADP + 4-Oxobutanoate -> NADPH + Succinate + 2 H+ in the cytosol_0. Succinate-semialdehyde:NADP+ oxidoreductase (EC 1.2.1.16, 1.2.1.79), encoded by fig|6666666.649842.peg.250.
- H2O + N-Acetyl-L-aspartate <-> Acetate + L-Aspartate in the cytosol_0. N-Acetyl-L-aspartate amidohydrolase (EC 3.5.1.15), encoded by fig|6666666.649842.peg.1079.
- H2O + O2 + L-Aspartate -> NH3 + H2O2 + Oxaloacetate in the cytosol_0. L-Aspartic acid:oxygen oxidoreductase (deaminating) (EC 1.4.3.16, 1.4.3.2), encoded by fig|6666666.649842.peg.2000.
- 2-Oxoglutarate + L-Aspartate <-> L-Glutamate + Oxaloacetate in the cytosol_0. L-Aspartate:2-oxoglutarate aminotransferase (EC 2.6.1.1), encoded by fig|6666666.649842.peg.272 or fig|6666666.649842.peg.530.
- ATP + NH3 + L-Glutamate -> ADP + Phosphate + L-Glutamine + H+ in the cytosol_0. L-Glutamate:ammonia ligase (ADP-forming) (EC 6.3.1.2), encoded by fig|6666666.649842.peg.1393.
- H2O + ATP + L-Aspartate + L-Glutamine -> PPi + AMP + L-Glutamate + 2 H+ + L-Asparagine in the cytosol_0. L-aspartate:L-glutamine amido-ligase (AMP-forming) (EC 6.3.5.4), encoded by fig|6666666.649842.peg.208 or fig|6666666.649842.peg.60.
- H2O + NADP + L-Glutamate <-> NADPH + NH3 + 2-Oxoglutarate + H+ in the cytosol_0. L-Glutamate:NADP+ oxidoreductase (deaminating) (EC 1.4.1.3, 1.4.1.4), encoded by fig|6666666.649842.peg.1871.
- NADP + 2 L-Glutamate <-> NADPH + 2-Oxoglutarate + L-Glutamine + H+ in the cytosol_0. L-Glutamate:NADP+ oxidoreductase (transaminating) (EC 1.4.1.13), encoded by fig|6666666.649842.peg.1160 and fig|6666666.649842.peg.1161.
- H2O + L-Asparagine -> NH3 + L-Aspartate in the cytosol_0. L-Asparagine amidohydrolase (EC 3.5.1.1, 3.5.1.38), encoded by fig|6666666.649842.peg.104.
- ATP + L-Aspartate + Citrulline <-> PPi + AMP + 2 H+ + L-Argininosuccinate in the cytosol_0. L-Citrulline:L-aspartate ligase (AMP-forming) (EC 6.3.4.5), encoded by fig|6666666.649842.peg.1241.
- L-Argininosuccinate <-> L-Arginine + Fumarate in the cytosol_0. 2 Nomega L argininosuccinate arginine lyase fumarate forming (EC 4.3.2.1), encoded by fig|6666666.649842.peg.1240.
- L-Aspartate <-> NH3 + Fumarate in the cytosol_0. L-Aspartate ammonia-lyase (EC 3.5.1.38, 4.3.1.1), encoded by fig|6666666.649842.peg.1667 or fig|6666666.649842.peg.1668.
- H2O + NAD + 4-Oxobutanoate -> NADH + Succinate + 2 H+ in the cytosol_0. Succinate-semialdehyde:NAD+ oxidoreductase (EC 1.2.1.16, 1.2.1.24), encoded by fig|6666666.649842.peg.250.
- H2O + 2 ATP + CO2 + NH3 <-> 2 ADP + Phosphate + 3 H+ + Carbamoylphosphate in the cytosol_0. Carbon dioxide ammonia ligase ADP forming carbamate phosphorylating (EC 6.3.4.16, 6.3.4.16-), encoded by fig|6666666.649842.peg.1269.

Subsystem: Alanine, aspartate and glutamate metabolism